One subsystem of KBase model GCF_000233435.1, a genome-scale metabolic model of Blattabacterium sp. (Mastotermes darwiniensis) str. MADAR: 7 reactions and 3 genes.
The model file names no subsystems; reactions are grouped by the subsystem or pathway that their identifiers have in BiGG, VMH, KEGG or MetaCyc, so a group may be only a fragment of its pathway.

1. LL-2,6-Diaminoheptanedioate 2-epimerase, EC 5.1.1.7
   LL-2,6-Diaminopimelate <=> meso-2,6-Diaminopimelate  (cytosol)
   Genes: MADAR_RS00645

2. UDP-N-acetylmuramoyl-L-alanyl-D-glutamate:(L)-meso-2,6-diaminoheptanedioate gamma-ligase (ADP-forming), EC 6.3.2.13
   ATP + meso-2,6-Diaminopimelate + UDP-N-acetylmuramoyl-L-alanyl-D-glutamate => ADP + Phosphate + H+ + UDP-N-acetylmuramoyl-L-alanyl-D-gamma-glutamyl-meso-2-6-diaminopimelate  (cytosol)
   Genes: MADAR_RS00610

3. UDP-N-acetylmuramoyl-L-alanyl-D-glutamyl-meso-2,6-diaminoheptanedioate:D-alanyl-D-alanine ligase(ADP-forming), EC 6.3.2.10, 6.3.2.15
   ATP + Ala-Ala + UDP-N-acetylmuramoyl-L-alanyl-D-gamma-glutamyl-meso-2-6-diaminopimelate => ADP + Phosphate + H+ + UDP-N-acetylmuramoyl-L-alanyl-D-glutamyl-6-carboxy-L-lysyl-D-alanyl- D-alanine  (cytosol)

4. meso-2,6-diaminoheptanedioate carboxy-lyase (L-lysine-forming), EC 4.1.1.20
   H+ + meso-2,6-Diaminopimelate => CO2 + L-Lysine  (cytosol)

5. rxn03012, EC 3.5.99.-
   L-2-Amino-6-oxopimelate => H2O + H+ + tetrahydrodipicolinate  (cytosol)

6. Succinyl-CoA:2,3,4,5-tetrahydropyridine-2,6-dicarboxylate N-succinyltransferase, EC 2.3.1.117
   CoA + N-Succinyl-L-2-amino-6-oxopimelate => H2O + Succinyl-CoA + tetrahydrodipicolinate  (cytosol)
   Genes: MADAR_RS00960

7. 2,3,4,5-Tetrahydrodipicolinate:NADP+ oxidoreductase, EC 1.3.1.26
   NADPH + H+ + Dihydrodipicolinate => NADP + tetrahydrodipicolinate  (cytosol)

Genes: MADAR_RS00645, MADAR_RS00610, MADAR_RS00960

Subsystem: Lysine biosynthesis